A KEGG organism pathway
Organism: Enterobacteriaceae bacterium bta3-1 (Prokaryotes > Bacteria > Enterobacteria > unclassified Enterobacteriaceae)
The steps and any description are KEGG's general ones. This genome's genes are matched to them by orthology.
Only part of this genome's gene assignments is listed here.

## Genes
- flgA (F652_1704): flagellar basal body P-ring formation protein FlgA [K02386]
- flaA (F652_3263): flagellar basal body P-ring formation protein FlgA [K02386]
- flgB (F652_1703): flagellar basal-body rod protein FlgB [K02387]
- flgB (F652_3262): flagellar basal-body rod protein FlgB [K02387]
- flgC (F652_1702): flagellar basal-body rod protein FlgC [K02388]
- flgC (F652_3261): flagellar basal-body rod protein FlgC [K02388]
- flgD (F652_1701): flagellar basal-body rod modification protein FlgD [K02389]
- flgD (F652_3260): flagellar basal-body rod modification protein FlgD [K02389]
- flgE (F652_1700): flagellar hook protein FlgE [K02390]
- flgE (F652_3259): flagellar hook protein FlgE [K02390]
- flgF (F652_1699): flagellar basal-body rod protein FlgF [K02391]
- flgF (F652_3258): flagellar basal-body rod protein FlgF [K02391]
- flgG (F652_1698): flagellar basal-body rod protein FlgG [K02392]
- flgG (F652_3257): flagellar basal-body rod protein FlgG [K02392]
- flgH (F652_1697): flagellar L-ring protein FlgH [K02393]
- flgH (F652_3256): flagellar L-ring protein FlgH [K02393]
- flgI (F652_1696): flagellar P-ring protein FlgI [K02394]
- flgI (F652_3255): flagellar P-ring protein FlgI [K02394]
- flgJ (F652_1695): peptidoglycan hydrolase FlgJ [K02395]
- flgJ (F652_3254): peptidoglycan hydrolase FlgJ [K02395]
- flgK (F652_1694): flagellar hook-associated protein 1 [K02396]
- flgK (F652_3253): flagellar hook-associated protein 1 [K02396]
- flgL (F652_1693): flagellar hook-associated protein 3 FlgL [K02397]
- flgL (F652_3252): flagellar hook-associated protein 3 FlgL [K02397]
- flgM (F652_1705): negative regulator of flagellin synthesis FlgM [K02398]
- F652_3264: negative regulator of flagellin synthesis FlgM [K02398]
- flgN (F652_1706): flagellar biosynthesis protein FlgN [K02399]
- F652_3265: flagellar biosynthesis protein FlgN [K02399]
- flhA (F652_1708): flagellar biosynthesis protein FlhA [K02400]
- flhA (F652_3283): flagellar biosynthesis protein FlhA [K02400]
- flHb (F652_1709): flagellar biosynthesis protein FlhB [K02401]
- flhB (F652_3282): flagellar biosynthesis protein FlhB [K02401]
- fihC (F652_853): Flagellar transcriptional activator FlhC [K02402]
- fihD (F652_852): Flagellar transcriptional activator FlhD [K02403]
- fliC (F652_1670): flagellin [K02406]
- flgA (F652_3246): flagellin [K02406]
- flgA (F652_3247): flagellin [K02406]
- flgA (F652_3248): flagellin [K02406]
- fliD (F652_1671): flagellar hook-associated protein 2 [K02407]
- fliD (F652_3245): flagellar hook-associated protein 2 [K02407]
- fliE (F652_1678): flagellar hook-basal body complex protein FliE [K02408]
- fliE (F652_3275): flagellar hook-basal body complex protein FliE [K02408]
- fliF (F652_1679): flagellar M-ring protein FliF [K02409]
- fliF (F652_3274): flagellar M-ring protein FliF [K02409]
- fliG (F652_1680): Flagellar motor switch protein FliG [K02410]
- fliG (F652_3273): Flagellar motor switch protein FliG [K02410]
- fliH (F652_1681): flagellar assembly protein FliH [K02411]
- fliH (F652_3272): flagellar assembly protein FliH [K02411]
- fliI (F652_1682): flagellum-specific ATP synthase [K02412; EC 7.4.2.8]
- fliI (F652_3271): flagellum-specific ATP synthase [K02412; EC 7.4.2.8]
- fliJ (F652_1683): flagellar protein FliJ [K02413]
- fliK (F652_1684): flagellar hook-length control protein FliK [K02414]
- flIk (F652_3242): flagellar hook-length control protein FliK [K02414]
- fliL (F652_1685): flagellar protein FliL [K02415]
- F652_3241: flagellar protein FliL [K02415]
- fliM (F652_1686): Flagellar motor switch protein FliM [K02416]
- fliM (F652_3277): Flagellar motor switch protein FliM [K02416]
- fliN (F652_1687): Flagellar motor switch protein FliN [K02417]
- fliN (F652_3278): Flagellar motor switch protein FliN [K02417]
- fliO (F652_1688): flagellar protein FliO/FliZ [K02418]
- fliP (F652_1689): flagellar biosynthesis protein FliP [K02419]
- fliP (F652_3279): flagellar biosynthesis protein FliP [K02419]
- fliQ (F652_1690): flagellar biosynthesis protein FliQ [K02420]
- fliQ (F652_3280): flagellar biosynthesis protein FliQ [K02420]
- fliR (F652_1691): flagellar biosynthesis protein FliR [K02421]
- fliR (F652_3281): flagellar biosynthesis protein FliR [K02421]
- fliS (F652_1672): flagellar secretion chaperone FliS [K02422]
- fliS (F652_3244): flagellar secretion chaperone FliS [K02422]
- fliT (F652_1673): flagellar protein FliT [K02423]
- F652_1471: Cystine-binding periplasmic protein precursor [K02424]
- fliZ (F652_1667): regulator of sigma S factor FliZ [K02425]
- motA (F652_3239): Flagellar motor rotation protein MotA [K02556]
- motA (F652_854): Flagellar motor rotation protein MotA [K02556]
- motB (F652_3238): Flagellar motor rotation protein MotB [K02557]
- motB (F652_855): Flagellar motor rotation protein MotB [K02557]
- rpoD (F652_4031): RNA polymerase primary sigma factor [K03086]
- rpoN (F652_2758): RNA polymerase sigma-54 factor [K03092]
- flhE (F652_1707): flagellar protein FlhE [K03516]

The pathway described above: Flagellar assembly - Enterobacteriaceae bacterium bta3-1
KEGG pathway ebb02040
Class: Cellular Processes > Cell motility
